Terpenoid backbone biosynthesis in Klebsiella pneumoniae UHKPC26
Subsystem of AGORA2 Klebsiella pneumoniae UHKPC26, a genome-scale metabolic model of Klebsiella pneumoniae UHKPC26, version 2.01. It holds 19 reactions and 18 genes.
Reactions are grouped by the subsystem they have in other AGORA2 strains.

- Glyceraldehyde 3-phosphate + proton + Pyruvate => Carbon dioxide + 1-deoxy-D-xylulose 5-phosphate in the cytoplasm. 1-deoxy-D-xylulose 5-phosphate synthase (EC 4.1.3.37), encoded by 1284816.3.3879.peg.
- 1-deoxy-D-xylulose 5-phosphate + proton + Nicotinamide adenine dinucleotide phosphate - reduced <=> 2-C-methyl-D-erythritol 4-phosphate + Nicotinamide adenine dinucleotide phosphate in the cytoplasm. 1-deoxy-D-xylulose reductoisomerase, reversible (EC 1.1.1.267), encoded by HK34_RS11605 or WP_002889310.1.
- 2-C-methyl-D-erythritol 4-phosphate + CTP + proton => 4-(cytidine 5-diphospho)-2-C-methyl-D-erythritol + Diphosphate in the cytoplasm. 2-C-methyl-D-erythritol 4-phosphate cytidylyltransferase (EC 2.7.7.60), encoded by WP_004151063.1 or HK34_RS19965.
- 4-(cytidine 5-diphospho)-2-C-methyl-D-erythritol + ATP => 2-phospho-4-(cytidine 5-diphospho)-2-C-methyl-D-erythritol + ADP + proton in the cytoplasm. 4-(cytidine 5-diphospho)-2-C-methyl-D-erythritol kinase (EC 2.7.1.148), encoded by HK34_RS21270.
- 2-phospho-4-(cytidine 5-diphospho)-2-C-methyl-D-erythritol => 2-C-methyl-D-erythritol 2,4-cyclodiphosphate + CMP in the cytoplasm. 2-C-methyl-D-erythritol 2,4-cyclodiphosphate synthase (EC 4.6.1.12), encoded by WP_002915113.1 or HK34_RS19970.
- 2-C-methyl-D-erythritol 2,4-cyclodiphosphate + Nicotinamide adenine dinucleotide - reduced => 1-hydroxy-2-methyl-2-(E)-butenyl 4-diphosphate + Water + Nicotinamide adenine dinucleotide in the cytoplasm. 2C-methyl-D-erythritol 2,4 cyclodiphosphate dehydratase (EC 1.17.7.1), encoded by HK34_RS13475.
- 1-hydroxy-2-methyl-2-(E)-butenyl 4-diphosphate + proton + Nicotinamide adenine dinucleotide - reduced => Dimethylallyl diphosphate + Water + Nicotinamide adenine dinucleotide in the cytoplasm. 1-hydroxy-2-methyl-2-(E)-butenyl 4-diphosphate reductase (dmpp) (EC 1.17.1.2), encoded by WP_002887979.1 or HK34_RS23485.
- Aspulvinone E + 2 Dimethylallyl diphosphate <=> Aspulvinone H + 2 Diphosphate in the cytoplasm. Dimethylallyl-diphosphate:aspulvinone-E dimethylallyltransferase, encoded by HK34_RS01515.
- 1-hydroxy-2-methyl-2-(E)-butenyl 4-diphosphate + proton + Nicotinamide adenine dinucleotide phosphate - reduced <=> Dimethylallyl diphosphate + Water + Nicotinamide adenine dinucleotide phosphate in the cytoplasm. 4-hydroxy-3-methylbut-2-enyl diphosphate reductase (NADP), reversible (EC 1.17.1.2), encoded by WP_002887979.1 or HK34_RS23485.
- Dimethylallyl diphosphate + Leachianone G <=> Diphosphate + Sophoraflavanone G in the cytoplasm. dimethylallyl-diphosphate:leachianone-G 2-dimethylallyltransferase, encoded by HK34_RS22485.
- Dimethylallyl diphosphate + Naringenin <=> Flavaprenin + Diphosphate in the cytoplasm. dimethylallyl-diphosphate:naringenin 8-dimethylallyltransferase, encoded by HK34_RS20545 or WP_002882914.1.
- 1-hydroxy-2-methyl-2-(E)-butenyl 4-diphosphate + proton + Nicotinamide adenine dinucleotide - reduced => Water + Isopentenyl diphosphate + Nicotinamide adenine dinucleotide in the cytoplasm. 1-hydroxy-2-methyl-2-(E)-butenyl 4-diphosphate reductase (ipdp) (EC 1.17.1.2), encoded by WP_002887979.1 or HK34_RS23485.
- 2-trans,6-trans,10-trans-geranylgeranyl diphosphate(3-) + Isopentenyl diphosphate => all-trans-Pentaprenyl diphosphate + Diphosphate in the cytoplasm. geranylgeranyltranstransferase (EC 2.5.1.81), encoded by WP_002918380.1 or HK34_RS04085.
- Isopentenyl diphosphate + all-trans-Pentaprenyl diphosphate => all-trans-Hexaprenyl diphosphate + Diphosphate in the cytoplasm. trans-pentaprenyltranstransferase (EC 2.5.1.90), encoded by HK34_RS04085 or WP_002918380.1.
- all-trans-Hexaprenyl diphosphate + Isopentenyl diphosphate => all-trans-Heptaprenyl diphosphate + Diphosphate in the cytoplasm. trans-hexaprenyltranstransferase (EC 2.5.1.30), encoded by WP_002918380.1 or HK34_RS04085.
- all-trans-Heptaprenyl diphosphate + Isopentenyl diphosphate => all-trans-Octaprenyl diphosphate + Diphosphate in the cytoplasm. all-trans-Heptaprenyltransferase (EC 2.5.1.90), encoded by WP_002918380.1 or HK34_RS04085.
- 1-hydroxy-2-methyl-2-(E)-butenyl 4-diphosphate + proton + Nicotinamide adenine dinucleotide phosphate - reduced => Water + Isopentenyl diphosphate + Nicotinamide adenine dinucleotide phosphate in the cytoplasm. isopentenyl-diphosphateNAD(P)+ oxidoreductase (EC 1.17.1.2), encoded by HK34_RS23485 or WP_002887979.1.
- Water + O2 + Prenyl-L-cysteine => L-cysteine + Hydrogen peroxide + Prenal in the cytoplasm. S-prenyl-L-cysteine:oxygen oxidoreductase, encoded by WP_002886721.1.
- 4-hydroxybenzoate + all-trans-Nonaprenyl diphosphate; solanesyl diphosphate <=> Nonaprenyl-4-hydroxybenzoate + Diphosphate in the cytoplasm. solanesyl-diphosphate:4-hydroxybenzoate nonaprenyltransferase, encoded by HK34_RS01515.

Genes: HK34_RS21270, HK34_RS01515, WP_002887979.1, HK34_RS23485, HK34_RS11605, WP_002889310.1, 1284816.3.3879.peg, WP_002918380.1, HK34_RS04085, HK34_RS22485, HK34_RS13475, WP_002915113.1, HK34_RS19970, WP_004151063.1, HK34_RS19965, HK34_RS20545, WP_002882914.1, WP_002886721.1